BOFsensitivity_HTf1 (jdtibochab/sensitivityAnalysis): Pentose phosphate pathway;Carbon fixation
Organism: an organism or community that the file does not name
4 reactions and 3 genes.

- alpha-D-Ribose 5-phosphate <-> D-Ribulose 5-phosphate in the chloroplast. ribose-5-phosphate isomerase (EC 5.3.1.6), encoded by maker_Scaffold_1213-augustus-gene-0.26. KEGG R01056. Peterkofsky measured the enzyme activity of several carbon metabolism enzymes including transketolase, ribose-5-phosphate isomerase, phosphopentose epimerase, and transaldose in cell-free extracts of three organisms including Chlorella pyrenoidosa. No indication of subcellular localization of the enzyme activity is provided. Gene homology with C. variabilis, C. subellipsoidea, and C. reinhardtii was identified. BLASTp results with characterized genes of closely-related species indicated the presence of the protein in the chloroplast. Reaction from C. reinhardtii.
- D-Ribulose 5-phosphate <-> D-Xylulose 5-phosphate in the chloroplast. D-Ribulose-5-Phosphate 3-Epimerase (EC 5.1.3.1), encoded by maker_Scaffold_169-augustus-gene-0.64. KEGG R01529. Peterkofsky measured the enzyme activity of several carbon metabolism enzymes including transketolase, ribose-5-phosphate isomerase, phosphopentose epimerase, and transaldose in cell-free extracts of three organisms including Chlorella pyrenoidosa. No indication of subcellular localization of the enzyme activity is provided. Gene homology with C. variabilis, C. subellipsoidea, and C. reinhardtii was identified. BLASTp results with characterized genes of closely-related species indicated the presence of the protein in the chloroplast. Reaction from C. reinhardtii.
- alpha-D-Ribose 5-phosphate + D-Xylulose 5-phosphate <-> D-glyceraldehyde 3-phosphate + Sedoheptulose 7-phosphate in the chloroplast. transketolase 1 (EC 2.2.1.1), encoded by maker_Scaffold_1137-augustus-gene-0.114. KEGG R01641. Peterkofsky measured the enzyme activity of several carbon metabolism enzymes including transketolase, ribose-5-phosphate isomerase, phosphopentose epimerase, and transaldose in cell-free extracts of three organisms including Chlorella pyrenoidosa. No indication of subcellular localization of the enzyme activity is provided. Gene homology with C. variabilis, C. subellipsoidea, and C. reinhardtii was identified. BLASTp results with characterized genes of closely-related species indicated the presence of the protein in the chloroplast. Reaction from C. reinhardtii.
- D-Erythrose 4-phosphate + D-Xylulose 5-phosphate <-> beta-D-Fructose 6-phosphate + D-glyceraldehyde 3-phosphate in the chloroplast. transketolase 2 (EC 2.2.1.1), encoded by maker_Scaffold_1137-augustus-gene-0.114. KEGG R01830. Peterkofsky measured the enzyme activity of several carbon metabolism enzymes including transketolase, ribose-5-phosphate isomerase, phosphopentose epimerase, and transaldose in cell-free extracts of three organisms including Chlorella pyrenoidosa. No indication of subcellular localization of the enzyme activity is provided. Gene homology with C. variabilis, C. subellipsoidea, and C. reinhardtii was identified. BLASTp results with characterized genes of closely-related species indicated the presence of the protein in the chloroplast. Reaction from C. reinhardtii.

Genes: maker_Scaffold_169-augustus-gene-0.64, maker_Scaffold_1213-augustus-gene-0.26, maker_Scaffold_1137-augustus-gene-0.114